MetaCyc:Inorganic Nitrogen Assimilation in an organism or community that the file does not name
Subsystem of Model Exported from COBRA Toolbox (emilpaulitz/PCM), a genome-scale metabolic model of an organism or community that the file does not name. It holds 3 reactions and 4 genes.

1. L-glutamate:ferredoxin oxidoreductase (transaminating), EC 1.4.7.1
   alpha-Ketoglutarate, 2-Oxoglutarate + Glutamine + 2 H+, proton + 2 Reduced ferredoxin -> 2 Glutamate + 2 Oxidized ferredoxin  (chloroplast)
   Genes: ATZin9_2G41300 or ATZin9_5G13010 or ATZin9_5G51920

2. Gln synthetase, EC 6.3.1.2
   Adenosine 5-triphosphate + Ammonia + Glutamate -> Adenosine 5-diphosphate + Orthophosphate + Glutamine + H+, proton  (chloroplast)
   Genes: ATZin9_5G35620

3. L-glutamate:NAD+ oxidoreductase (transaminating), EC 1.4.1.14
   NADH + alpha-Ketoglutarate, 2-Oxoglutarate + Glutamine + H+, proton -> NAD+ + 2 Glutamate  (chloroplast)
   Genes: ATZin9_5G51920

Genes: ATZin9_2G41300, ATZin9_5G13010, ATZin9_5G51920, ATZin9_5G35620